Btheta_base (Unsaif/metabolic_modelling_advancements): Methylglyoxal Metabolism
Organism: an organism or community that the file does not name
5 reactions and 6 genes.
The model file names no subsystems; reactions are grouped by the subsystem or pathway that their identifiers have in BiGG, VMH, KEGG or MetaCyc, so a group may be only a fragment of its pathway.

reaction | equation | compartment | EC | gene rule | PMID
Lacaldehyde reductase (R-propane-1,2-diol forming) | H+ + D-Lactaldehyde + NADH <=> (R)-Propane-1,2-diol + NAD+ | cytosol | 1.1.1.77 | NP_812678.1 | -
Methylglyoxal synthase | Dihydroxyacetone phosphate => Methylglyoxal + Phosphate | cytosol | 4.2.3.3 | NP_809784.1 or NP_810011.1 (can also be spontaneous) | -
Aldose reductase (methylglyoxal) | H+ + Methylglyoxal + NADPH => Acetol + NADP+ | cytosol | 1.1.1.- | NP_811591.1 | -
Lactoylglutathione lyase | Reduced glutathione + Methylglyoxal => (R)-S-Lactoylglutathione | cytosol | 4.4.1.5 | NP_810493.1 | -
Hydroxyacylglutathione hydrolase | H2O + (R)-S-Lactoylglutathione => Reduced glutathione + H+ + D-Lactate | cytosol | 3.1.2.6 | NP_810059.1 | -